Purine and Pyrimidine Biosynthesis in Escherichia coli (genome 562.54940)
Subsystem of BiGGr 562_54940, a genome-scale metabolic model of Escherichia coli (genome 562.54940). It holds 26 reactions and 21 genes.
The model file names no subsystems; reactions are grouped by the subsystem or pathway that their identifiers have in BiGG, VMH, KEGG or MetaCyc, so a group may be only a fragment of its pathway.

- (S)-dihydroorotate + H2O <-> N-carbamoyl-L-aspartate(2-) + hydron in the cytosol. dihydroorotase (EC 3.5.2.3), encoded by FKEICJCK_01035.
- hydron + orotidine 5'-phosphate(3-) -> CO2 + uridine 5'-monophosphate(2-) in the cytosol. orotidine-5'-phosphate decarboxylase (EC 4.1.1.23), encoded by FKEICJCK_01259.
- guanosine 5'-monophosphate(2-) + 2 hydron + NADPH(4-) -> IMP(2-) + NADP(3-) + ammonium in the cytosol. GMP reductase (EC 1.7.1.7), encoded by FKEICJCK_00098.
- H2O + IMP(2-) <-> 5-formamido-1-(5-phospho-D-ribosyl)imidazole-4-carboxamide(2-) in the cytosol. IMP cyclohydrolase (EC 2.1.2.3, 3.5.4.10), encoded by FKEICJCK_03983.
- (6R)-10-formyltetrahydrofolate(2-) + 5-amino-1-(5-phospho-D-ribosyl)imidazole-4-carboxamide(2-) <-> 5-formamido-1-(5-phospho-D-ribosyl)imidazole-4-carboxamide(2-) + (6S)-5,6,7,8-tetrahydrofolate(2-) in the cytosol. phosphoribosylaminoimidazolecarboxamide formyltransferase (EC 2.1.2.3), encoded by FKEICJCK_03983.
- (6R)-10-formyltetrahydrofolate(2-) + N(1)-(5-phospho-beta-D-ribosyl)glycinamide(1-) <-> N(2)-formyl-N(1)-(5-phospho-beta-D-ribosyl)glycinamide(2-) + hydron + (6S)-5,6,7,8-tetrahydrofolate(2-) in the cytosol. phosphoribosylglycinamide formyltransferase (EC 2.1.2.2), encoded by FKEICJCK_02485.
- ATP(4-) + N(2)-formyl-N(1)-(5-phospho-beta-D-ribosyl)glycinamide(2-) + L-glutamine + H2O -> ADP(3-) + 2-formamido-N(1)-(5-O-phosphonato-beta-D-ribosyl)acetamidine + L-glutamate(1-) + hydron + phosphate in the cytosol. phosphoribosylformylglycinamidine synthase (EC 6.3.5.3), encoded by FKEICJCK_02543.
- ATP(4-) + glycine + 5-phospho-beta-D-ribosylaminium(1-) <-> ADP(3-) + N(1)-(5-phospho-beta-D-ribosyl)glycinamide(1-) + hydron + phosphate in the cytosol. phosphoribosylglycinamide synthase (EC 6.3.4.13), encoded by FKEICJCK_03982.
- ATP(4-) + formate + N(1)-(5-phospho-beta-D-ribosyl)glycinamide(1-) -> ADP(3-) + N(2)-formyl-N(1)-(5-phospho-beta-D-ribosyl)glycinamide(2-) + hydron + phosphate in the cytosol. GAR transformylase-T (EC 2.1.2, 2.1.2.-), encoded by FKEICJCK_01830.
- H2O + IMP(2-) + NAD(1-) -> hydron + NADH(2-) + 5'-xanthylate(2-) in the cytosol. IMP dehydrogenase (EC 1.1.1.205), encoded by FKEICJCK_02494.
- ATP(4-) + L-glutamine + H2O + 5'-xanthylate(2-) -> adenosine 5'-monophosphate(2-) + L-glutamate(1-) + guanosine 5'-monophosphate(2-) + 2 hydron + diphosphate(3-) in the cytosol. GMP synthase (EC 6.3.5.2), encoded by FKEICJCK_02493.
- N(6)-(1,2-dicarboxylatoethyl)-AMP(4-) <-> adenosine 5'-monophosphate(2-) + fumarate(2-) in the cytosol. adenylsuccinate lyase (EC 4.3.2.2), encoded by FKEICJCK_01103.
- SAICAR(4-) <-> 5-amino-1-(5-phospho-D-ribosyl)imidazole-4-carboxamide(2-) + fumarate(2-) in the cytosol. adenylosuccinate lyase (EC 4.3.2.2), encoded by FKEICJCK_01103.
- (S)-dihydroorotate + fumarate(2-) -> orotate + succinate(2-) in the cytosol. Fumarate dependent DHORD (EC 1.3.98.1), no gene assigned.
- orotidine 5'-phosphate(3-) + diphosphate(3-) <-> orotate + 5-O-phosphonato-alpha-D-ribofuranosyl diphosphate(5-) in the cytosol. orotate phosphoribosyltransferase (EC 2.4.2.10), encoded by FKEICJCK_03620.
- L-glutamine + H2O + 5-O-phosphonato-alpha-D-ribofuranosyl diphosphate(5-) -> L-glutamate(1-) + diphosphate(3-) + 5-phospho-beta-D-ribosylaminium(1-) in the cytosol. glutamine phosphoribosyldiphosphate amidotransferase (EC 2.4.2.14), encoded by FKEICJCK_02294.
- ATP(4-) + ammonium + 5'-xanthylate(2-) -> adenosine 5'-monophosphate(2-) + guanosine 5'-monophosphate(2-) + 2 hydron + diphosphate(3-) in the cytosol. GMP synthase (EC 6.3.5.2), encoded by FKEICJCK_02493.
- L-aspartate(1-) + GTP(4-) + IMP(2-) -> N(6)-(1,2-dicarboxylatoethyl)-AMP(4-) + GDP(3-) + 2 hydron + phosphate in the cytosol. adenylosuccinate synthase (EC 6.3.4.4), encoded by FKEICJCK_04163.
- (S)-dihydroorotate + menaquinone-8 -> menaquinol-8 + orotate in the cytosol. dihydroorotic acid (menaquinone-8), encoded by FKEICJCK_00919.
- 5-amino-1-(5-phosphonato-D-ribosyl)imidazole-4-carboxylate <-> 5-carboxylatoamino-1-(5-O-phosphonato-D-ribosyl)imidazole(3-) in the cytosol. phosphoribosylaminoimidazole carboxylase (mutase rxn) (EC 5.4.99.18), encoded by FKEICJCK_00494.
- (S)-dihydroorotate + ubiquinone-8 -> orotate + ubiquinol-8 in the cytosol. dihydoorotic acid dehydrogenase (quinone8), encoded by FKEICJCK_00919.
- ATP(4-) + L-glutamine + H2O + UTP(4-) -> ADP(3-) + CTP(4-) + L-glutamate(1-) + 2 hydron + phosphate in the cytosol. CTP synthase (glutamine) (EC 6.3.4.2), encoded by FKEICJCK_02761.
- 5-amino-1-(5-phosphonato-D-ribosyl)imidazole-4-carboxylate + L-aspartate(1-) + ATP(4-) -> SAICAR(4-) + ADP(3-) + hydron + phosphate in the cytosol. phosphoribosylaminoimidazolesuccinocarboxamide synthase (EC 6.3.2.6), encoded by FKEICJCK_02460.
- D-ribofuranose 5-phosphate(2-) + uracil <-> H2O + pseudouridine 5'-phosphate(2-) in the cytosol. yUMP synthetase, encoded by FKEICJCK_02143.
- ATP(4-) + pseudouridine -> ADP(3-) + hydron + pseudouridine 5'-phosphate(2-) in the cytosol. pseudouridine kinase, encoded by FKEICJCK_02144.
- N(epsilon)-(5'-guanylyl)-N(alpha)-acetyl-L-lysine methyl ester(1-) + H2O -> guanosine 5'-monophosphate(2-) + N(alpha)-acetyl-L-lysine methyl ester(1+) in the cytosol. Purine Nucleoside Phorphoramidase, encoded by FKEICJCK_01075.